A KEGG organism pathway
Organism: Thermus thermophilus HB8 (Prokaryotes > Bacteria > Deinococcota > Thermus)
The steps and any description are KEGG's general ones. This genome's genes are matched to them by orthology.

[Reactions]
* 1-Acyl-sn-glycerol 3-phosphate => Phosphatidate. Phosphatidate + CoA <=> 1-Acyl-sn-glycerol 3-phosphate + Acyl-CoA (R02241, EC 2.3.1.51). Catalysed by 1-acyl-sn-glycerol-3-phosphate acyltransferase: TTHA1348.
* Glycerol => sn-Glycerol 3-phosphate. ATP + Glycerol <=> ADP + sn-Glycerol 3-phosphate (R00847, EC 2.7.1.30). Catalysed by glycerol kinase: TTHB142.
* Acyl phosphate + sn-Glycerol 3-phosphate => 1-Acyl-sn-glycerol 3-phosphate. Acyl phosphate + sn-Glycerol 3-phosphate <=> 1-Acyl-sn-glycerol 3-phosphate + Orthophosphate (R12241, EC 2.3.1.275). Catalysed by acyl phosphate:glycerol-3-phosphate acyltransferase: TTHA1203, TTHA0927.
* 1,2-Diacyl-sn-glycerol => Phosphatidate. ATP + 1,2-Diacyl-sn-glycerol <=> ADP + Phosphatidate (R02240, EC 2.7.1.107). Catalysed by diacylglycerol kinase (ATP): TTHA1044.
* Digalactosyl-diacylglycerol => 1,2-Diacyl-3-beta-D-galactosyl-sn-glycerol. Digalactosyl-diacylglycerol + H2O <=> 1,2-Diacyl-3-beta-D-galactosyl-sn-glycerol + D-Galactose (R04470, EC 3.2.1.22). Catalysed by alpha-galactosidase: TTHB115.
* 1,2-Diacyl-sn-glycerol => 1,2-Diacyl-3-alpha-D-glucosyl-sn-glycerol. UDP-glucose + 1,2-Diacyl-sn-glycerol <=> UDP + 1,2-Diacyl-3-alpha-D-glucosyl-sn-glycerol (R10850, EC 2.4.1.337). Catalysed by 1,2-diacylglycerol 3-alpha-glucosyltransferase: TTHA0882.
* D-Glycerate => 2-Phospho-D-glycerate. D-Glycerate + ATP <=> 2-Phospho-D-glycerate + ADP (R08572, EC 2.7.1.165). Catalysed by glycerate 2-kinase: TTHA0500.
* Acyl-[acyl-carrier protein] => Acyl phosphate. Acyl-[acyl-carrier protein] + Orthophosphate <=> Acyl phosphate + Acyl-carrier protein (R12240, EC 2.3.1.274). Catalysed by phosphate acyltransferase: TTHA1746.

This pathway is Glycerolipid metabolism - Thermus thermophilus HB8.
KEGG pathway ttj00561
Class: Metabolism > Lipid metabolism
